AGORA2 Salmonella enterica subsp enterica serovar Agona str 08 A 05: Glutathione metabolism
Organism: Salmonella enterica subsp enterica serovar Agona str 08 A 05
13 reactions and 24 genes.

- L-cysteinylglycine + H2O => L-cysteine + Glycine in the cytosol. Alanyl Aminopeptidase (Cys-Gly) (EC 3.4.11.1, 3.4.11.2, 3.4.11.23, 3.4.13.-, 3.4.13.18), encoded by (WP_001018214.1 or SA08_RS26950) or SA08_RS27155 or SA08_RS20530 or SA08_RS25330 or SA08_RS13675 or (WP_000133541.1 or SA08_RS16665) or (SA08_RS13675 or SA08_RS26650).
- ATP + L-cysteine + L-glutamate => ADP + gamma-L-Glutamyl-L-cysteine + H+ + phosphate in the cytosol. Gamma-Glutamylcysteine Synthetase (EC 6.3.2.2), encoded by SA08_RS07130 or WP_000611821.1 or WP_006493827.1.
- ATP + gamma-L-Glutamyl-L-cysteine + Glycine => ADP + Reduced glutathione + H+ + phosphate in the cytosol. Glutathione Synthetase (EC 6.3.2.3), encoded by SA08_RS11400 or WP_000593248.1.
- 15(S)-HPETE(1-) + 2 Reduced glutathione <=> Oxidized glutathione + H2O + (15S)-15-Hydroxy-5,8,11-cis-13-trans-eicosatetraenoate in the cytosol. Glutathione: 15-HPETE oxidoreductase, encoded by WP_001181566.1 or SA08_RS13155.
- 2 Reduced glutathione + NADP+ <=> Oxidized glutathione + H+ + NADPH in the cytosol. glutathione disulfide reductase (EC 1.8.1.7), encoded by SA08_RS14875.
- 2 Reduced glutathione + Hydrogen peroxide => Oxidized glutathione + 2 H2O in the cytosol. Glutathione Peroxidase (EC 1.11.1.9), encoded by (WP_001181566.1 or SA08_RS13155) or (WP_001181566.1 or SA08_RS13155).
- (gamma-Glutamylcysteine)n-glycine + Reduced glutathione <=> [Glu(-Cys)]n+1-Gly + Glycine in the cytosol. Glutathione:poly(4-glutamyl-cysteinyl)glycine 4-glutamylcysteinyltransferase, encoded by WP_000805111.1.
- gamma-L-Glutamyl-L-cysteine => 5-oxoprolinate + L-cysteine in the cytosol. (5-L-Glutamyl)-L-Amino-Acid 5-Glutamyltransferase (Cyclizing) (EC 2.3.2.4), encoded by WP_001219167.1.
- 5-oxoprolinate + ATP + 2 H2O => ADP + L-glutamate + H+ + phosphate in the cytosol. 5-Oxoproline Amidohydrolase (ATP-Hydrolysing) (Ir) (EC 3.5.2.9), encoded by SA08_RS11320 or WP_000105550.1.
- L-3-Cyanoalanine + L-glutamate + H+ <=> gamma-Glutamyl-beta-cyanoalanine + H2O in the cytosol. (5-Glutamyl)-peptide:amino-acid 5-glutamyltransferase (EC 2.3.2.2), encoded by SA08_RS15090.
- L-3-Cyanoalanine + L-glutamate + 2 H+ => gamma-Glutamyl-3-aminopropiononitrile + CO2 + H2O in the cytosol. (5-Glutamyl)-peptide:amino-acid 5-glutamyltransferase (EC 2.3.2.2), encoded by SA08_RS15090.
- L-cysteinylglycine + L-glutamate => Reduced glutathione + H2O in the cytosol. Gamma-glutamyltransferase (EC 2.3.2.2), encoded by SA08_RS15090.
- N1,N8-Bis(glutathionyl)spermidine + Hydroperoxide <=> H2O + ROH + Trypanothione disulfide in the cytosol. trypanothione:hydroperoxide oxidoreductase, encoded by WP_000152297.1 or WP_001068686.1.

Genes: SA08_RS15090, WP_001018214.1, SA08_RS26950, SA08_RS27155, SA08_RS20530, SA08_RS25330, SA08_RS13675, WP_000133541.1, SA08_RS16665, SA08_RS26650, SA08_RS07130, WP_000611821.1, WP_006493827.1, WP_001181566.1, SA08_RS13155, SA08_RS14875, SA08_RS11400, WP_000593248.1, SA08_RS11320, WP_000105550.1, WP_000805111.1, WP_000152297.1, WP_001068686.1, WP_001219167.1